ROS detoxification in Staphylococcus aureus subsp aureus CIG1114
Subsystem of AGORA2 Staphylococcus aureus subsp aureus CIG1114, a genome-scale metabolic model of Staphylococcus aureus subsp aureus CIG1114, version 2.01. It holds 3 reactions and 8 genes.

- 2 H+ + 2 superoxide -> Hydrogen peroxide + O2 in the cytosol. Superoxide Dismutase (EC 1.15.1.1), encoded by (DH34_RS14755 or DH34_RS06840) or (DH34_RS14755 or DH34_RS06840).
- Hydrogen peroxide + Reduced thioredoxin -> 2 H2O + Oxidized thioredoxin in the cytosol. hydrogen peroxide reductase (thioredoxin) (EC 1.11.1.7), encoded by DH34_RS05650 or DH34_RS10715 or DH34_RS10750 or DH34_RS16790 or DH34_RS12120.
- 2 Hydrogen peroxide -> 2 H2O + O2 in the cytosol. Hydrogen-Peroxide:Hydrogen-Peroxide Oxidoreductase Ec:1.11.1.6, encoded by DH34_RS13255.